S5_Dataset_SDH_Coupling (fcentler/microbialSim): Phenylalanine, tyrosine and tryptophan biosynthesis
Organism: an organism or community that the file does not name
18 reactions and 21 genes.

- H+ + L-Arogenate => H2O + CO2 + L-Phenylalanine in the cytoplasm. L-arogenate hydro-lyase (decarboxylating; L-phenylalanine-forming) (EC 4.2.1.51, 4.2.1.91), encoded by Sfum_2723.
- H2O + Phosphoenolpyruvate + D-Erythrose 4-phosphate => Orthophosphate + 2-Dehydro-3-deoxy-D-arabino-heptonate 7-phosphate in the cytoplasm. Phosphoenolpyruvate:D-erythrose-4-phosphate C-(1-carboxyvinyl)transferase (phosphate hydrolysing, 2-carboxy-2-oxoethyl-forming) (EC 2.5.1.54), encoded by Sfum_1777 or Sfum_3724 or Sfum_3766.
- 2-Dehydro-3-deoxy-D-arabino-heptonate 7-phosphate => Orthophosphate + 3-Dehydroquinate in the cytoplasm. 2-Dehydro-3-deoxy-D-arabino-heptonate 7-phosphate phosphate-lyase (cyclyzing) (EC 4.2.3.4), encoded by Sfum_2494.
- 3-Dehydroquinate => H2O + 3-Dehydroshikimate in the cytoplasm. 3-Dehydroquinate hydro-lyase (EC 4.2.1.10), encoded by Sfum_2722.
- NADP+ + Shikimate <=> NADPH + H+ + 3-Dehydroshikimate in the cytoplasm. Shikimate:NADP+ 3-oxidoreductase (EC 1.1.1.25), encoded by Sfum_2721.
- ATP + Shikimate <=> ADP + H+ + Shikimate 3-phosphate in the cytoplasm. ATP:shikimate 3-phosphotransferase (EC 2.7.1.71), encoded by Sfum_1639.
- Phosphoenolpyruvate + Shikimate 3-phosphate <=> Orthophosphate + 5-O-(1-Carboxyvinyl)-3-phosphoshikimate in the cytoplasm. Phosphoenolpyruvate:3-phosphoshikimate 5-O-(1-carboxyvinyl)-transferase (EC 2.5.1.19), encoded by Sfum_2720.
- 5-O-(1-Carboxyvinyl)-3-phosphoshikimate => Orthophosphate + Chorismate in the cytoplasm. 5-O-(1-Carboxyvinyl)-3-phosphoshikimate phosphate-lyase (chorismate-forming) (EC 4.2.3.5), encoded by Sfum_0041.
- NH3 + Chorismate => H2O + Pyruvate + H+ + Anthranilate in the cytoplasm. chorismate pyruvate-lyase (amino-accepting; anthranilate-forming) (EC 4.1.3.27), encoded by Sfum_1775 or Sfum_1776 or Sfum_3710.
- Anthranilate + 5-Phospho-alpha-D-ribose 1-diphosphate => Diphosphate + H+ + N-(5-Phospho-D-ribosyl)anthranilate in the cytoplasm. N-(5-Phospho-D-ribosyl)anthranilate:pyrophosphate phosphoribosyl-transferase (EC 2.4.2.18), encoded by Sfum_0769 or Sfum_1774.
- N-(5-Phospho-D-ribosyl)anthranilate <=> 1-(2-Carboxyphenylamino)-1-deoxy-D-ribulose 5-phosphate in the cytoplasm. N-(5-Phospho-beta-D-ribosyl)anthranilate ketol-isomerase (EC 5.3.1.24), encoded by Sfum_1772.
- H+ + 1-(2-Carboxyphenylamino)-1-deoxy-D-ribulose 5-phosphate => H2O + CO2 + Indoleglycerol phosphate in the cytoplasm. 1-(2-Carboxyphenylamino)-1-deoxy-D-ribulose-5-phosphate carboxy-lyase(cyclizing) (EC 4.1.1.48), encoded by Sfum_1773.
- Indoleglycerol phosphate <=> D-Glyceraldehyde 3-phosphate + Indole in the cytoplasm. (1S,2R)-1-C-(indol-3-yl)glycerol 3-phosphate D-glyceraldehyde-3-phosphate-lyase (EC 4.1.2.8, 4.2.1.20), encoded by Sfum_1770 and (Sfum_1771 or Sfum_2404).
- L-Serine + Indole <=> H2O + L-Tryptophan in the cytoplasm. L-serine hydro-lyase (adding indole; L-tryptophan-forming) (EC 4.2.1.20), encoded by Sfum_1770 and (Sfum_1771 or Sfum_2404).
- L-Glutamine + Chorismate => Pyruvate + L-Glutamate + H+ + Anthranilate in the cytoplasm. Chorismate pyruvate-lyase (amino-accepting) (EC 4.1.3.27), encoded by Sfum_1775 or Sfum_1776 or Sfum_3710.
- Chorismate => Prephenate in the cytoplasm. Chorismate pyruvatemutase (EC 5.4.99.5), encoded by Sfum_2723.
- H+ + Prephenate => H2O + CO2 + Phenylpyruvate in the cytoplasm. prephenate hydro-lyase (decarboxylating; phenylpyruvate-forming) (EC 4.2.1.51, 4.2.1.91), encoded by Sfum_2723.
- NAD+ + Prephenate <=> NADH + CO2 + 3-(4-Hydroxyphenyl)pyruvate in the cytoplasm. Prephenate:NAD+ oxidoreductase(decarboxylating) (EC 1.3.1.12), encoded by Sfum_3767.